One subsystem of AGORA2 Streptococcus agalactiae STIR CD 21, a genome-scale metabolic model of Streptococcus agalactiae STIR CD 21, version 2.01: 11 reactions and 15 genes.

- D-Erythrose 4-phosphate + Water + Phosphoenolpyruvate → 2-Dehydro-3-deoxy-D-arabino-heptonate 7-phosphate + hydrogenphosphate in the cytosol. 3-deoxy-D-arabino-heptulosonate 7-phosphate synthetase (EC 4.1.2.15), encoded by unknown gene and SAG0125_RS120430 and unknown gene. MetaNetX MNXR1486.
- 2-Dehydro-3-deoxy-D-arabino-heptonate 7-phosphate → 3-Dehydroquinate + hydrogenphosphate in the cytosol. 3-dehydroquinate synthase (EC 4.2.3.4), encoded by WP_001195735.1 or SAG0125_RS114035. MetaNetX MNXR1594.
- 3-Dehydroquinate → 3-Dehydroshikimate + Water in the cytosol. 3-dehydroquinate dehydratase, irreversible (EC 4.2.1.10), encoded by SAG0125_RS114040. MetaNetX MNXR55233.
- 3-Dehydroshikimate + proton + Nicotinamide adenine dinucleotide phosphate - reduced ⇌ Nicotinamide adenine dinucleotide phosphate + Shikimate in the cytosol. shikimate dehydrogenase (EC 1.1.1.25), encoded by SAG0125_RS120400 or WP_001086864.1. MetaNetX MNXR55917.
- ATP + Shikimate → ADP + proton + Shikimate 5-phosphate in the cytosol. shikimate kinase (EC 2.7.1.71), encoded by 1154849.3.399_1.peg. MetaNetX MNXR4842.
- Phosphoenolpyruvate + Shikimate 5-phosphate ⇌ 5-O-(1-Carboxyvinyl)-3-phosphoshikimate + hydrogenphosphate in the cytosol. 3-phosphoshikimate 1-carboxyvinyltransferase (EC 2.5.1.19), encoded by 1154849.3.400_6.peg. MetaNetX MNXR4464.
- 5-O-(1-Carboxyvinyl)-3-phosphoshikimate → chorismate + hydrogenphosphate in the cytosol. chorismate synthase (EC 4.2.3.5), encoded by 1154849.3.1580.peg. MetaNetX MNXR1160.
- chorismate → Prephenate in the cytosol. chorismate mutase (EC 5.4.99.5), encoded by 1154849.3.1867_10.peg or 1154849.3.2079_10.peg. MetaNetX MNXR1159.
- L-Arogenate + Oxaloacetate ⇌ L-aspartate + Prephenate in the cytosol. L-arogenate:2-oxoglutarate aminotransferase (EC 2.6.1.57), encoded by 1154849.3.1064_18.peg or 1154849.3.1853_21.peg. MetaNetX MNXR8691.
- 2-Oxoglutarate + L-phenylalanine ⇌ L-glutamate + keto-phenylpyruvate in the cytosol. Phenylalanine Transaminase (EC 2.6.1.1, 2.6.1.42, 2.6.1.5, 2.6.1.57, 2.6.1.58, 2.6.1.9), encoded by 1154849.3.1064_18.peg or 1154849.3.1853_21.peg. Rhea 25155; KEGG R00694; MetaNetX MNXR102631.
- proton + L-phenylalanine → Carbon dioxide + 2-phenylethanamine in the cytosol. L-Phenylalanine Carboxy-Lyase (EC 4.1.1.28, 4.1.1.53), encoded by WP_000019270.1 or SAG0125_RS118405. Rhea 19720; KEGG R00699; MetaNetX MNXR102650.

Genes: 1154849.3.1867_10.peg, 1154849.3.2079_10.peg, 1154849.3.1580.peg, SAG0125_RS120430, WP_001195735.1, SAG0125_RS114035, SAG0125_RS114040, 1154849.3.1064_18.peg, 1154849.3.1853_21.peg, WP_000019270.1, SAG0125_RS118405, 1154849.3.400_6.peg, SAG0125_RS120400, WP_001086864.1, 1154849.3.399_1.peg

Subsystem: Phenylalanine metabolism